Citric Acid Cycle in Blochmannia endosymbiont of Camponotus (Colobopsis) obliquus
Subsystem of KBase model GCF_000973545.1, a genome-scale metabolic model of Blochmannia endosymbiont of Camponotus (Colobopsis) obliquus. It holds 3 reactions and 3 genes.
The model file names no subsystems; reactions are grouped by the subsystem or pathway that their identifiers have in BiGG, VMH, KEGG or MetaCyc, so a group may be only a fragment of its pathway.

1. fumarate reductase (rxn08528_c0), EC 1.3.99.1
   Fumarate + 2-Demethylmenaquinol 8 <-> Succinate + 2-Demethylmenaquinone 8  (cytosol)
   Genes: BOBLI757_RS01675 or (BOBLI757_RS01680 and BOBLI757_RS01675)

2. fumarate reductase (rxn08527_c0), EC 1.3.99.1
   Fumarate + Menaquinol 8 <-> Succinate + Menaquinone 8  (cytosol)
   Genes: BOBLI757_RS01675 or (BOBLI757_RS01680 and BOBLI757_RS01675)

3. Malate dehydrogenase (menaquinone 8 as acceptor) (rxn08901_c0), EC 1.1.99.16
   L-Malate + Menaquinone 8 -> Oxaloacetate + Menaquinol 8  (cytosol)
   Genes: BOBLI757_RS02655

Genes: BOBLI757_RS01675, BOBLI757_RS01680, BOBLI757_RS02655